Alanine, aspartate and glutamate metabolism in Lactobacillus ruminis (strain ATCC 27782 / RF3)
Subsystem of Path2Models BMID000000142000, a genome-scale metabolic model of Lactobacillus ruminis (strain ATCC 27782 / RF3). It holds 25 reactions and 40 genes.
The model assigns no subsystems; reactions are grouped by the KEGG pathway of their KEGG reaction, so a group may be only a fragment of its pathway. Arrows are two-way because the pipeline did not curate directions.

1. 5-phosphoribosylamine:diphosphate phospho-alpha-D-ribosyltransferase (glutamate-amidating), EC 2.4.2.14
   H2O + L-glutamine zwitterion + 5-phosphoribosyl diphosphate <-> diphosphate(3-) + 5-phosphonato-D-ribosylaminium(1-) + L-glutamate  (intracellular)
   Genes: purF [LRC_11300] or MetaCyc_GJVX_1181_MONOMER

2. hydrogen-carbonate:L-glutamine amido-ligase (ADP-forming, carbamate-phosphorylating), EC 6.3.5.5
   H2O + 2 ATP + L-glutamine zwitterion + bicarbonate <-> 2 H(+) + carbamoyl phosphate(2-) + 2 ADP + L-glutamate + phosphate  (intracellular)
   Genes: LRC_RS04945 [LRC_09250] or carB [LRC_09260] or MetaCyc_GJVX_976_MONOMER or MetaCyc_GJVX_977_MONOMER

3. carbamoyl-phosphate:L-aspartate carbamoyltransferase, EC 2.1.3.2
   H(+) + N-carbamoyl-L-aspartate(2-) + phosphate <-> carbamoyl phosphate(2-) + L-aspartate(1-)  (intracellular)
   Genes: LRC_RS04935 [LRC_09230] or MetaCyc_GJVX_974_MONOMER

4. IMP:L-aspartate ligase (GDP-forming), EC 6.3.4.4
   H(+) + IMP(2-) + L-aspartate(1-) + GTP <-> 2 H(+) + GDP(2-) + N(6)-(1,2-dicarboxylatoethyl)-AMP(4-) + phosphate  (intracellular)
   Genes: LRC_RS00165 [LRC_00320] or MetaCyc_GJVX_32_MONOMER

5. N6-(1,2-dicarboxyethyl)AMP AMP-lyase (fumarate-forming), EC 4.3.2.2
   AMP + fumarate(2-) <-> N(6)-(1,2-dicarboxylatoethyl)-AMP(4-)  (intracellular)
   Genes: purB [LRC_11370] or MetaCyc_GJVX_1188_MONOMER

6. L-aspartate:L-glutamine amido-ligase (AMP-forming), EC 6.3.5.4
   H2O + ATP + L-glutamine zwitterion + L-aspartate(1-) <-> H(+) + diphosphate(3-) + AMP + L-asparagine zwitterion + L-glutamate  (intracellular)
   Genes: asnB [LRC_13040] or asnB [LRC_14570] or LRC_RS01985 [LRC_03740] or gltB [LRC_04200] or LRC_RS02275 [LRC_04210] or MetaCyc_GJVX_1355_MONOMER or MetaCyc_GJVX_1532_MONOMER

7. L-Asparagine amidohydrolase, EC 3.5.1.1, 3.5.1.38, 3.5.5.4
   NH4(+) + L-aspartate(1-) <-> L-asparagine zwitterion + H2O  (intracellular)
   Genes: LRC_RS01985 [LRC_03740] or asnB [LRC_13040] or asnB [LRC_14570] or MetaCyc_GJVX_396_MONOMER

8. L-aspartate:ammonia ligase (AMP-forming), EC 6.3.1.1, 6.3.5.4
   H(+) + diphosphate(3-) + AMP + L-asparagine zwitterion <-> NH4(+) + ATP + L-aspartate(1-)  (intracellular)
   Genes: LRC_RS01985 [LRC_03740] or asnB [LRC_13040] or asnB [LRC_14570] or MetaCyc_GJVX_1355_MONOMER or MetaCyc_GJVX_1532_MONOMER

9. L-Aspartic acid:oxygen oxidoreductase (deaminating), EC 1.4.3.15, 1.4.3.16, 1.4.3.2
   H2O + dioxygen + L-aspartate(1-) <-> NH4(+) + hydrogen peroxide + oxaloacetate  (intracellular)
   Genes: LRC_RS02880 [LRC_05330]

10. L-Aspartate ammonia-lyase, EC 3.5.1.38, 4.3.1.1
   NH4(+) + fumarate(2-) <-> L-aspartate(1-)  (intracellular)
   Genes: LRC_RS00395 [LRC_00750] or MetaCyc_GJVX_77_MONOMER

11. L-Citrulline:L-aspartate ligase (AMP-forming), EC 6.3.4.5
   H(+) + diphosphate(3-) + AMP + (N(omega)-L-arginino)succinate(1-) <-> L-citrulline zwitterion + ATP + L-aspartate(1-)  (intracellular)
   Genes: LRC_RS02455 [LRC_04550] or MetaCyc_GJVX_488_MONOMER

12. L-Aspartate:2-oxoglutarate aminotransferase, EC 2.6.1.1
   oxaloacetate + L-glutamate <-> 2-oxoglutarate + L-aspartate(1-)  (intracellular)
   Genes: MetaCyc_GJVX_958_MONOMER

13. L-Glutamate:NADP+ oxidoreductase (transaminating), EC 1.4.1.13
   H(+) + 2-oxoglutarate + L-glutamine zwitterion + NADPH <-> NADP(+) + 2 L-glutamate  (intracellular)
   Genes: gltB [LRC_04200] or LRC_RS02275 [LRC_04210] or gdhA [LRC_16310] or asnB [LRC_13040] or asnB [LRC_14570] or MetaCyc_GJVX_452_MONOMER or MetaCyc_GJVX_453_MONOMER

14. L-glutamate:NAD+ oxidoreductase (transaminating), EC 1.4.1.14
   H(+) + NADH(2-) + 2-oxoglutarate + L-glutamine zwitterion <-> NAD(+) + 2 L-glutamate  (intracellular)
   Genes: gltB [LRC_04200] or LRC_RS02275 [LRC_04210] or gdhA [LRC_16310] or asnB [LRC_13040] or asnB [LRC_14570] or MetaCyc_GJVX_452_MONOMER or MetaCyc_GJVX_453_MONOMER

15. L-Glutamate:NADP+ oxidoreductase (deaminating), EC 1.4.1.13, 1.4.1.2, 1.4.1.3, 1.4.1.4
   H2O + NADP(+) + L-glutamate <-> H(+) + NH4(+) + 2-oxoglutarate + NADPH  (intracellular)
   Genes: gdhA [LRC_16310] or gltB [LRC_04200] or LRC_RS02275 [LRC_04210] or MetaCyc_GJVX_1705_MONOMER or MetaCyc_GJVX_452_MONOMER or MetaCyc_GJVX_453_MONOMER

16. 4-aminobutanoate:2-oxoglutarate aminotransferase, EC 2.6.1.19
   4-oxobutanoate + L-glutamate <-> 4-aminobutanoate + 2-oxoglutarate  (intracellular)
   Genes: LRC_RS08890 [LRC_17180] or MetaCyc_GJVX_1792_MONOMER

17. 4-aminobutyrate transaminase (pyruvate dependent), EC 2.6.1.-, 2.6.1.96
   4-oxobutanoate + L-alanine zwitterion <-> 4-aminobutanoate + pyruvate  (intracellular)
   Genes: LRC_RS08890 [LRC_17180]

18. L-glutamate:NAD+ oxidoreductase (deaminating), EC 1.4.1.2, 1.4.1.3, 1.4.1.4
   H2O + NAD(+) + L-glutamate <-> H(+) + NADH(2-) + NH4(+) + 2-oxoglutarate  (intracellular)
   Genes: gdhA [LRC_16310] or gltB [LRC_04200] or LRC_RS02275 [LRC_04210]

19. Succinate-semialdehyde:NAD+ oxidoreductase, EC 1.2.1.16, 1.2.1.24
   2 H(+) + NADH(2-) + succinate(2-) <-> 4-oxobutanoate + H2O + NAD(+)  (intracellular)
   Genes: LRC_RS08885 [LRC_17170]

20. Succinate-semialdehyde:NADP+ oxidoreductase, EC 1.2.1.16, 1.2.1.79
   2 H(+) + succinate(2-) + NADPH <-> 4-oxobutanoate + H2O + NADP(+)  (intracellular)
   Genes: LRC_RS08885 [LRC_17170]

21. L-Glutamate:ammonia ligase (ADP-forming), EC 6.3.1.2
   H(+) + L-glutamine zwitterion + ADP + phosphate <-> NH4(+) + ATP + L-glutamate  (intracellular)
   Genes: glnA [LRC_12290] or MetaCyc_GJVX_1280_MONOMER

22. L-glutamine:D-fructose-6-phosphate isomerase (deaminating), EC 2.6.1.16
   L-glutamine zwitterion + beta-D-fructofuranose 6-phosphate(2-) <-> 2-ammonio-2-deoxy-D-glucopyranose 6-phosphate(1-) + L-glutamate  (intracellular)
   Genes: glmS [LRC_17690] or LRC_RS02385 [LRC_04420] or nagB [LRC_17720] or MetaCyc_GJVX_1839_MONOMER

23. L-Glutamine amidohydrolase, EC 1.4.1.13, 1.4.7.1, 3.5.1.2, 3.5.1.38, 4.3.3.6, 6.3.5.4, 6.3.5.5
   H2O + L-glutamine zwitterion <-> NH4(+) + L-glutamate  (intracellular)
   Genes: glnA [LRC_12290] or MetaCyc_GJVX_452_MONOMER or MetaCyc_GJVX_453_MONOMER or MetaCyc_GJVX_976_MONOMER or MetaCyc_GJVX_977_MONOMER or MetaCyc_GJVX_1355_MONOMER or MetaCyc_GJVX_1532_MONOMER

24. Carbon-dioxide:ammonia ligase (ADP-forming,carbamate-phosphorylating), EC 6.3.4.16
   3 H(+) + carbamoyl phosphate(2-) + 2 ADP + phosphate <-> CO(2) + NH4(+) + H2O + 2 ATP  (intracellular)
   Genes: MetaCyc_GJVX_976_MONOMER or MetaCyc_GJVX_977_MONOMER

25. 2-(Nomega-L-arginino)succinate arginine-lyase (fumarate-forming), EC 4.3.2.1
   L-argininium(1+) + fumarate(2-) <-> (N(omega)-L-arginino)succinate(1-)  (intracellular)
   Genes: argH [LRC_04540] or MetaCyc_GJVX_487_MONOMER

Genes: purF, MetaCyc_GJVX_1181_MONOMER, purB, MetaCyc_GJVX_1188_MONOMER, LRC_RS00165, MetaCyc_GJVX_32_MONOMER, LRC_RS04945, carB, MetaCyc_GJVX_976_MONOMER, MetaCyc_GJVX_977_MONOMER, LRC_RS04935, MetaCyc_GJVX_974_MONOMER, asnB, LRC_RS01985, gltB, LRC_RS02275, MetaCyc_GJVX_1355_MONOMER, MetaCyc_GJVX_1532_MONOMER, MetaCyc_GJVX_396_MONOMER, LRC_RS02880, LRC_RS02455, MetaCyc_GJVX_488_MONOMER, LRC_RS00395, MetaCyc_GJVX_77_MONOMER, argH, MetaCyc_GJVX_487_MONOMER, LRC_RS08885, gdhA, MetaCyc_GJVX_452_MONOMER, MetaCyc_GJVX_453_MONOMER, MetaCyc_GJVX_1705_MONOMER, LRC_RS08890, MetaCyc_GJVX_1792_MONOMER, glnA, MetaCyc_GJVX_1280_MONOMER, glmS, LRC_RS02385, nagB, MetaCyc_GJVX_1839_MONOMER, MetaCyc_GJVX_958_MONOMER